A KEGG organism pathway
Organism: Bradyrhizobium japonicum USDA 6 (Prokaryotes > Bacteria > Alphaproteobacteria > Bradyrhizobium)
The steps and any description are KEGG's general ones. This genome's genes are matched to them by orthology.
Only part of this genome's gene assignments is listed here.

Reactions
- Succinate + Quinone => Fumarate + Hydroquinone. Quinone + Succinate <=> Hydroquinone + Fumarate (R02164, EC 1.3.5.1). Catalysed by succinate dehydrogenase flavoprotein subunit: BJ6T_04840; succinate dehydrogenase iron-sulfur subunit: BJ6T_04850; succinate dehydrogenase cytochrome b subunit: BJ6T_04820; succinate dehydrogenase membrane anchor subunit: BJ6T_04830.
- Ubiquinone + NADH + H+ => Ubiquinol + NAD+. Ubiquinone + NADH + H+ + 4 H+ <=> Ubiquinol + NAD+ + 4 H+ (R11945, EC 7.1.1.2). Catalysed by NADH-quinone oxidoreductase subunit A: nuoA (BJ6T_47690); NADH-quinone oxidoreductase subunit B: nuoB (BJ6T_47700); NADH-quinone oxidoreductase subunit C: nuoC (BJ6T_47710); NADH-quinone oxidoreductase subunit D: nuoD (BJ6T_47720); NADH-quinone oxidoreductase subunit E: nuoE (BJ6T_47740); NADH-quinone oxidoreductase subunit F: nuoF (BJ6T_47760); NADH-quinone oxidoreductase subunit G: nuoG (BJ6T_47770); NADH-quinone oxidoreductase subunit H: nuoH (BJ6T_47780); NADH-quinone oxidoreductase subunit I: nuoI (BJ6T_47790); NADH-quinone oxidoreductase subunit J: nuoJ (BJ6T_47800); NADH-quinone oxidoreductase subunit L: nuoL (BJ6T_47820); NADH-quinone oxidoreductase subunit M: nuoM (BJ6T_47830); NADH-quinone oxidoreductase subunit N: nuoN (BJ6T_47840).

Other genes on the map
- fixN (BJ6T_70110): cytochrome c oxidase cbb3-type subunit I [K00404; EC 7.1.1.9]
- fixO (BJ6T_70100): cytochrome c oxidase cbb3-type subunit II [K00405]
- fixP (BJ6T_70080): cytochrome c oxidase cbb3-type subunit III [K00406]
- fixQ (BJ6T_70090): cytochrome c oxidase cbb3-type subunit IV [K00407]
- BJ6T_73410: ubiquinol-cytochrome c reductase cytochrome b/c1 subunit [K00410]
- BJ6T_62900: quinol oxidase subunit II transmembrane protein [K00426; EC 7.1.1.7]
- BJ6T_05170: inorganic pyrophosphatase [K01507; EC 3.6.1.1]
- BJ6T_86770: FoF1 ATP synthase A chain [K02108]
- BJ6T_86930: heme O synthase [K02257; EC 2.5.1.141]
- BJ6T_47190: cytochrome oxidase assembly factor [K02259; EC 1.17.99.9]
- BJ6T_52650: hypothetical protein [K02274; EC 7.1.1.9]
- BJ6T_70590: cytochrome O ubiquinol oxidase protein [K02300]
- BJ6T_01630: hypothetical protein [K08738]
- BJ6T_17450: cytochrome C550,cytochrome C550 [K08738]
- BJ6T_27880: cytochrome C [K08738]

Name of this pathway: Oxidative phosphorylation - Bradyrhizobium japonicum USDA 6
KEGG pathway bju00190
Class: Metabolism > Energy metabolism

Modules complete in this genome
- Cytochrome c oxidase, cbb3-type (M00156)
- NADH:quinone oxidoreductase, prokaryotes (M00144)
- Succinate dehydrogenase, prokaryotes (M00149)
- Cytochrome bc1 complex respiratory unit (M00151)
- Cytochrome c oxidase, prokaryotes (M00155)
- F-type ATPase, prokaryotes and chloroplasts (M00157)
